AGORA 1.03 Clostridium bolteae ATCC BAA-613: Citric acid cycle
Organism: Clostridium bolteae ATCC BAA-613
9 reactions and 21 genes.

1. Citrate Lyase, EC 4.1.3.6
   Citrate → acetate + Oxaloacetate  (cytosol)
   Genes: 411902.9.peg.5127 and 411902.9.peg.5128

2. Oxaloacetate synthase, reversible
   Citrate + CoA + H+ ⇌ Acetyl-CoA + H2O + Oxaloacetate  (cytosol)
   Genes: 411902.9.peg.1778 or 411902.9.peg.3221

3. phosphoenolpyruvate carboxykinase
   ATP + Oxaloacetate ⇌ ADP + CO2 + Phosphoenolpyruvate  (cytosol)
   Genes: 411902.9.peg.669

4. Isocitrate Dehydrogenase (NADP)
   Isocitrate + NADP+ → 2-Oxoglutarate + CO2 + NADPH  (cytosol)
   Genes: 411902.9.peg.3689

5. 2-oxoglutarate synthase (rev)
   CO2 + Reduced ferredoxin + Succinyl-CoA ⇌ 2-Oxoglutarate + CoA + Oxidized ferredoxin + H+  (cytosol)
   Genes: (411902.9.peg.1042 and 411902.9.peg.1043 and 411902.9.peg.1044 and 411902.9.peg.1045) or (411902.9.peg.5227 and 411902.9.peg.5228 and 411902.9.peg.5229 and 411902.9.peg.5230) or (411902.9.peg.5866 and 411902.9.peg.5867 and 411902.9.peg.5868)

6. fumarate reductase
   Fumarate + Ubiquinol-8 → Ubiquinone-8 + Succinate  (cytosol)

7. succinate dehydrogenase (irreversible)
   Ubiquinone-8 + Succinate → Fumarate + Ubiquinol-8  (cytosol)
   Genes: 411902.9.peg.4057 or 411902.9.peg.4057

8. Fumarase, EC 4.2.1.2
   Fumarate + H2O ⇌ (S)-malate(2-)  (cytosol)
   Genes: 411902.9.peg.5314 or 411902.9.peg.5315

9. malic enzyme (NAD), EC 1.1.1.38, 1.1.1.39
   (S)-malate(2-) + NAD+ → CO2 + NADH + pyruvate  (cytosol)
   Genes: 411902.9.peg.1298

Genes: 411902.9.peg.5127, 411902.9.peg.5128, 411902.9.peg.5314, 411902.9.peg.5315, 411902.9.peg.3689, 411902.9.peg.1298, 411902.9.peg.1778, 411902.9.peg.3221, 411902.9.peg.1042, 411902.9.peg.1043, 411902.9.peg.1044, 411902.9.peg.1045, 411902.9.peg.5227, 411902.9.peg.5228, 411902.9.peg.5229, 411902.9.peg.5230, 411902.9.peg.5866, 411902.9.peg.5867, 411902.9.peg.5868, 411902.9.peg.669, 411902.9.peg.4057